Pathway: Polyketide sugar unit biosynthesis - Microbulbifer sp. YPW1
KEGG pathway micy00523
Organism: Microbulbifer sp. YPW1 (Prokaryotes > Bacteria > other Gammaproteobacteria > Microbulbifer)
The steps and any description are KEGG's general ones. This genome's genes are matched to them by orthology.
Only part of this genome's gene assignments is listed here.
Class: Metabolism > Metabolism of terpenoids and polyketides

## dTDP-L-Rha biosynthesis, Glc-1P => dTDP-L-Rha (module M00793, complete in this genome)
Step 1: D-Glucose 1-phosphate => dTDP-glucose. dTTP + D-Glucose 1-phosphate <=> Diphosphate + dTDP-glucose (R02328, EC 2.7.7.24). Catalysed by glucose-1-phosphate thymidylyltransferase: rfbA (HUW35_01790).
Step 2: dTDP-glucose => dTDP-4-oxo-6-deoxy-D-glucose. dTDP-glucose <=> dTDP-4-oxo-6-deoxy-D-glucose + H2O (R06513, EC 4.2.1.46). Catalysed by dTDP-glucose 4,6-dehydratase: rfbB (HUW35_01775).
Step 3: dTDP-4-oxo-6-deoxy-D-glucose <=> dTDP-4-dehydro-beta-L-rhamnose (R06514, EC 5.1.3.13). Catalysed by dTDP-4-dehydrorhamnose 3,5-epimerase: rfbC (HUW35_01785).
Step 4: dTDP-4-dehydro-beta-L-rhamnose => dTDP-L-rhamnose. Reaction R02777.

## Modules complete in this genome
  dTDP-L-Rha biosynthesis, Glc-1P => dTDP-L-Rha (M00793)
